Glutamate metabolism in Sarcina nov ERR171266
Subsystem of AGORA2 Sarcina nov ERR171266, a genome-scale metabolic model of Sarcina nov ERR171266, version 2.01. It holds 7 reactions and 14 genes.

reaction | equation | compartment | EC | gene rule | PMID
4-aminobutyrate transaminase | 4-Aminobutanoate + 2-Oxoglutarate <=> L-glutamate + Succinic semialdehyde | cytosol | 2.6.1.19 | ERR171266.contigs.RAST.CDS.3262 | -
Glutamine Synthetase | ATP + L-glutamate + Ammonium => ADP + L-glutamine + H+ + phosphate | cytosol | 6.3.1.2 | ERR171266.contigs.RAST.CDS.2725 or ERR171266.contigs.RAST.CDS.2608 or ERR171266.contigs.RAST.CDS.2609 | -
glutaminase | L-glutamine + H2O => L-glutamate + Ammonium | cytosol | 1.4.1.13, 1.4.7.1, 3.5.1.2, 3.5.1.38, 4.3.3.6, 6.3.4.2, 6.3.5.2, 6.3.5.4, 6.3.5.5 | ERR171266.contigs.RAST.CDS.1248 or ERR171266.contigs.RAST.CDS.3012 | -
glutamate dehydrogenase (NADP) | L-glutamate + H2O + NADP+ <=> 2-Oxoglutarate + H+ + NADPH + Ammonium | cytosol | 1.4.1.4 | ERR171266.contigs.RAST.CDS.2781 | -
D-alanine transaminase | 2-Oxoglutarate + D-alanine <=> D-Glutamate + Pyruvate | cytosol | 2.6.1.21 | ERR171266.contigs.RAST.CDS.1635 | -
glutamate racemase | D-Glutamate <=> L-glutamate | cytosol | 5.1.1.3 | ERR171266.contigs.RAST.CDS.337 | -
L-Glutamate:NADP+ oxidoreductase (transaminating) | 2 L-glutamate + NADP+ <=> 2-Oxoglutarate + L-glutamine + H+ + NADPH | cytosol | 1.4.1.13 | (ERR171266.contigs.RAST.CDS.2386 or ERR171266.contigs.RAST.CDS.1624 or ERR171266.contigs.RAST.CDS.401) and (ERR171266.contigs.RAST.CDS.2313 or ERR171266.contigs.RAST.CDS.2385) | -

Genes: ERR171266.contigs.RAST.CDS.3262, ERR171266.contigs.RAST.CDS.1635, ERR171266.contigs.RAST.CDS.2725, ERR171266.contigs.RAST.CDS.2608, ERR171266.contigs.RAST.CDS.2609, ERR171266.contigs.RAST.CDS.2781, ERR171266.contigs.RAST.CDS.1248, ERR171266.contigs.RAST.CDS.3012, ERR171266.contigs.RAST.CDS.2386, ERR171266.contigs.RAST.CDS.1624, ERR171266.contigs.RAST.CDS.401, ERR171266.contigs.RAST.CDS.2313, ERR171266.contigs.RAST.CDS.2385, ERR171266.contigs.RAST.CDS.337